Primary bile acid biosynthesis in Enterococcus casseliflavus EC20
Subsystem of Path2Models BMID000000142400, a genome-scale metabolic model of Enterococcus casseliflavus EC20. It holds 2 reactions and 1 gene.
The model assigns no subsystems; reactions are grouped by the KEGG pathway of their KEGG reaction, so a group may be only a fragment of its pathway. Arrows are two-way because the pipeline did not curate directions.

reaction | equation | compartment | EC | gene rule | PMID
Glycocholate amidohydrolase | glycocholate + H2O <=> glycine + cholate | intracellular | 3.5.1.24 | ECBG_02025 | -
Taurocholate amidohydrolase | H2O + Taurocholate <=> taurine + cholate | intracellular | 3.5.1.24 | ECBG_02025 | -